Path2Models BMID000000140631: Valine, leucine and isoleucine biosynthesis
Organism: Blattabacterium sp. subsp. Periplaneta americana (strain BPLAN)
24 reactions and 10 genes.
The model assigns no subsystems; reactions are grouped by the KEGG pathway of their KEGG reaction, so a group may be only a fragment of its pathway. Arrows are two-way because the pipeline did not curate directions.

reaction | equation | compartment | EC | gene rule | PMID
R03898 | H2O + citraconate(2-) <=> D-erythro-3-methylmalate(2-) | intracellular | 4.2.1.35 | BPLAN_565 or BPLAN_566 | -
(2R,3S)-3-methylmalate:NAD+ oxidoreductase | NADH(2-) + CO(2) + 2-oxobutanoate <=> D-erythro-3-methylmalate(2-) + NAD(+) | intracellular | 1.1.1.85, 1.1.1.n5 | BPLAN_564 | -
3-Isopropylmalate:NAD+ oxidoreductase | H(+) + NADH(2-) + (2S)-2-isopropyl-3-oxosuccinate(2-) <=> NAD(+) + (2R,3S)-3-isopropylmalate(2-) | intracellular | 1.1.1.85 | BPLAN_564 | -
3-Isopropylmalate hydro-lyase | (2R,3S)-3-isopropylmalate(2-) <=> 2-isopropylmaleate(2-) + H2O | intracellular | 4.2.1.33 | BPLAN_565 or BPLAN_566 | -
2-Isopropylmalate hydro-lyase | (2S)-2-isopropylmalate(2-) <=> 2-isopropylmaleate(2-) + H2O | intracellular | 4.2.1.33 | BPLAN_565 or BPLAN_566 | -
L-leucine:NAD+ oxidoreductase (deaminating) | H(+) + NADH(2-) + NH4(+) + 4-methyl-2-oxopentanoate <=> L-leucine zwitterion + H2O + NAD(+) | intracellular | 1.4.1.9 | BPLAN_185 | -
L-Leucine:2-oxoglutarate aminotransferase | 4-methyl-2-oxopentanoate + L-glutamate <=> L-leucine zwitterion + 2-oxoglutarate | intracellular | 2.6.1.42, 2.6.1.6, 2.6.1.67 | BPLAN_185 | -
L-Valine:2-oxoglutarate aminotransferase | 3-methyl-2-oxobutanoate + L-glutamate <=> L-valine zwitterion + 2-oxoglutarate | intracellular | 2.6.1.42, 2.6.1.6 | BPLAN_185 | -
L-Isoleucine:2-oxoglutarate aminotransferase | 2-oxoglutarate + L-isoleucine zwitterion <=> (S)-3-methyl-2-oxovalerate + L-glutamate | intracellular | 2.6.1.42, 2.6.1.67 | BPLAN_185 | -
(R)-2,3-Dihydroxy-3-methylpentanoate hydro-lyase | H2O + (S)-3-methyl-2-oxovalerate <=> (2R,3R)-2,3-dihydroxy-3-methylpentanoate | intracellular | 4.2.1.9 | BPLAN_083 | -
(R)-2,3-Dihydroxy-3-methylpentanoate:NADP+ oxidoreductase (isomerizing) | H(+) + (R)-3-hydroxy-3-methyl-2-oxopentanoate + NADPH <=> (2R,3R)-2,3-dihydroxy-3-methylpentanoate + NADP(+) | intracellular | 1.1.1.86 | BPLAN_086 | -
(R)-2,3-Dihydroxy-3-methylbutanoate:NADP+ oxidoreductase (isomerizing) | H(+) + 3-hydroxy-3-methyl-2-oxobutanoate + NADPH <=> NADP(+) + 2,3-dihydroxy-3-methylbutanoate | intracellular | 1.1.1.86 | BPLAN_086 | -
2,3-Dihydroxy-3-methylbutanoate hydro-lyase | 2,3-dihydroxy-3-methylbutanoate <=> H2O + 3-methyl-2-oxobutanoate | intracellular | 4.2.1.9 | BPLAN_083 | -
acetyl-CoA:3-methyl-2-oxobutanoate C-acetyltransferase (thioester-hydrolysing, carboxymethyl-forming) | H2O + acetyl-CoA(4-) + 3-methyl-2-oxobutanoate <=> H(+) + CoA + (2S)-2-isopropylmalate(2-) | intracellular | 2.3.3.13, 4.1.3.12 | BPLAN_567 | -
L-Valine:pyruvate aminotransferase | 3-methyl-2-oxobutanoate + L-alanine zwitterion <=> L-valine zwitterion + pyruvate | intracellular | 2.6.1.66 | BPLAN_185 | -
pyruvate:2-oxobutanoate acetaldehydetransferase (decarboxylating) | H(+) + 2-oxobutanoate + pyruvate <=> (S)-2-hydroxy-2-ethyl-3-oxobutanoate + CO(2) | intracellular | 2.2.1.6, 4.1.3.18 | BPLAN_084 or BPLAN_085 | -
(S)-2-Aceto-2-hydroxybutanoate:NADP+ oxidoreductase (isomerizing) | (S)-2-hydroxy-2-ethyl-3-oxobutanoate <=> (R)-3-hydroxy-3-methyl-2-oxopentanoate | intracellular | 1.1.1.86, 5.4.99.3 | BPLAN_086 | -
pyruvate:pyruvate acetaldehydetransferase (decarboxylating) | H(+) + 2 pyruvate <=> CO(2) + 2-acetyllactate | intracellular | 2.2.1.6, 4.1.3.18 | BPLAN_084 or BPLAN_085 | -
2-Acetolactate methylmutase | 3-hydroxy-3-methyl-2-oxobutanoate <=> 2-acetyllactate | intracellular | 1.1.1.86, 5.4.99.3 | BPLAN_086 | -
R01652 | H(+) + (2S)-2-isopropyl-3-oxosuccinate(2-) <=> CO(2) + 4-methyl-2-oxopentanoate | intracellular | 1.1.1.85 | BPLAN_564 | -
L-Valine:NAD+ oxidoreductase(deaminating) | H(+) + NADH(2-) + NH4(+) + 3-methyl-2-oxobutanoate <=> L-valine zwitterion + H2O + NAD(+) | intracellular | 1.4.1.23, 1.4.1.9 | BPLAN_185 | -
L-Isoleucine:NAD+ oxidoreductase(deaminating) | H2O + L-isoleucine zwitterion + NAD(+) <=> H(+) + NADH(2-) + NH4(+) + (S)-3-methyl-2-oxovalerate | intracellular | 1.4.1.9 | BPLAN_185 | -
L-threonine ammonia-lyase (2-oxobutanoate-forming) | NH4(+) + 2-oxobutanoate <=> L-threonine zwitterion | intracellular | 4.3.1.19 | BPLAN_087 | -
(R)-2-Methylmalate hydro-lyase | H2O + citraconate(2-) <=> D-citramalate(2-) | intracellular | 4.2.1.35 | BPLAN_565 or BPLAN_566 | -

Genes: BPLAN_087, BPLAN_185, BPLAN_565, BPLAN_566, BPLAN_564, BPLAN_086, BPLAN_567, BPLAN_083, BPLAN_084, BPLAN_085